One subsystem of output_pathwaytools_HS (PaulineGHG/aucomana), a genome-scale metabolic model of an organism or community that the file does not name: 3 reactions and 2 genes.

1. RXN-14753
   D-galactopyranuronate <-> aldehydo-D-galacturonate  (cytosol)

2. glucuronate isomerase
   aldehydo-D-galacturonate <-> D-tagaturonate  (cytosol)
   Genes: EcHS_A3275

3. pectinesterase
   a methyl-esterified homogalacturonan + H2O -> a homogalacturonan + methanol + H+  (cytosol)
   Genes: EcHS_A0826

Genes: EcHS_A3275, EcHS_A0826

Subsystem: pectin degradation II